# Cardiolipin Biosynthesis CL(16:0/20:4(5Z,8Z,11Z,14Z)/14:0/20:3(11Z,14Z,17Z)) (SMP0207386)

Organism: Homo sapiens
Category: Metabolite Pathway / Metabolic

## Description
Cardiolipin (CL) is an important component of the inner mitochondrial membrane where it constitutes about 20% of the total lipid composition. It is essential for the optimal function of numerous enzymes that are involved in mitochondrial energy metabolism (Wikipedia). Cardiolipin biosynthesis occurs mainly in the mitochondria, but there also exists an alternative synthesis route for CDP-diacylglycerol that takes place in the endoplasmic reticulum. This second route may supplement this pathway. All membrane-localized enzymes are coloured dark green in the image. First, dihydroxyacetone phosphate (or glycerone phosphate) from glycolysis is used by the cytosolic enzyme glycerol-3-phosphate dehydrogenase [NAD(+)] to synthesize sn-glycerol 3-phosphate. Second, the mitochondrial outer membrane enzyme glycerol-3-phosphate acyltransferase esterifies an acyl-group to the sn-1 position of sn-glycerol 3-phosphate to form 1-acyl-sn-glycerol 3-phosphate (lysophosphatidic acid or LPA). Third, the enzyme 1-acyl-sn-glycerol-3-phosphate acyltransferase converts LPA into phosphatidic acid (PA or 1,2-diacyl-sn-glycerol 3-phosphate) by esterifying an acyl-group to the sn-2 position of the glycerol backbone. PA is then transferred to the inner mitochondrial membrane to continue cardiolipin synthesis. Fourth, magnesium-dependent phosphatidate cytidylyltransferase catalyzes the conversion of PA into CDP-diacylglycerol. Fifth, CDP-diacylglycerol--glycerol-3-phosphate 3-phosphatidyltransferase synthesizes phosphatidylglycerophosphate (PGP). Sixth, phosphatidylglycerophosphatase and protein-tyrosine phosphatase dephosphorylates PGP to form phosphatidylglycerol (PG). Last, cardiolipin synthase catalyzes the synthesis of cardiolipin by transferring a phosphatidyl group from a second CDP-diacylglycerol to PG. It requires a divalent metal cation cofactor.

## Reactions among these elements
1. Dihydroxyacetone phosphate + NADH => Glycerol 3-phosphate + NAD; enzyme: Glycerol-3-phosphate dehydrogenase [NAD(+)], cytoplasmic (GPD1)
2. LysoPA(16:0/0:0) + Arachidonyl-CoA => PA(16:0/20:4(5Z,8Z,11Z,14Z)) + Coenzyme A; enzyme: 1-Acyl-sn-glycerol-3-phosphate acyltransferase epsilon (AGPAT5)
3. Cytidine triphosphate + PA(16:0/20:4(5Z,8Z,11Z,14Z)) => Pyrophosphate + CDP-DG(16:0/20:4(5Z,8Z,11Z,14Z)); enzyme: Phosphatidate cytidylyltransferase 2 (CDS2)
4. CDP-DG(16:0/20:4(5Z,8Z,11Z,14Z)) + Glycerol 3-phosphate => PGP(16:0/20:4(5Z,8Z,11Z,14Z)) + Cytidine monophosphate; enzyme: CDP-diacylglycerol--glycerol-3-phosphate 3-phosphatidyltransferase, mitochondrial (PGS1)

## Proteins
Glycerol-3-phosphate dehydrogenase [NAD(+)], cytoplasmic (GPD1, P21695); 1-Acyl-sn-glycerol-3-phosphate acyltransferase epsilon (AGPAT5, Q9NUQ2); Phosphatidate cytidylyltransferase 2 (CDS2, O95674); CDP-diacylglycerol--glycerol-3-phosphate 3-phosphatidyltransferase, mitochondrial (PGS1, Q32NB8); Phosphatidylglycerophosphatase and protein-tyrosine phosphatase 1 (PTPMT1, Q8WUK0); Cardiolipin synthase (CRLS1, Q9UJA2); Glycerol-3-phosphate acyltransferase

## Genes in the diagram
GPAM

## Metabolites
Arachidonyl-CoA; CDP-DG(16:0/20:4(5Z,8Z,11Z,14Z)); Coenzyme A; Cytidine monophosphate; Cytidine triphosphate; Dihydroxyacetone phosphate; Glycerol 3-phosphate; Hydrogen Ion; LysoPA(16:0/0:0); NAD; NADH; PA(16:0/20:4(5Z,8Z,11Z,14Z)); PG(16:0/16:0); PGP(16:0/20:4(5Z,8Z,11Z,14Z)); Phosphate; Pyrophosphate; Water

## References
PMID 16678169, PMID 21173190, PMID 22409430, PMID 18238778, PMID 24549054, PMID 7772607, PMID 14702039, PMID 17974005